Cardiolipin Biosynthesis CL(14:1(11Z)/18:1(11Z)/18:1(11Z)/22:1(11Z)) (SMP0009421, PW010279)

Organism: Saccharomyces cerevisiae
Category: Metabolite Pathway / Metabolic

Steps
1. Hydrogen Ion + Glycerone phosphate + NADPH => NADP + Glycerol 3-phosphate
2. (2E)-Hexadecenoyl-CoA + Glycerol 3-phosphate => Coenzyme A + 1-palmitoylglycerol 3-phosphate; catalysed by Glycerol-3-phosphate O-acyltransferase (GPT2, SCT1)
3. Palmityl-CoA + 1-palmitoylglycerol 3-phosphate => Coenzyme A + PA(14:1(11Z)/18:1(11Z)); catalysed by oleoyl-CoA: lysophosphatidate acyltransferase (LOA1, ALE1, TGL4, SLC1, TGL5)
4. Transport: PA(14:1(11Z)/18:1(11Z)) [Mitochondrial Outer Membrane] => PA(14:1(11Z)/18:1(11Z)) [Inner Membrane]; transporter: Ups1/Mdm35p heterodimer (UPS1, MDM35)
5. Transport: PA(14:1(11Z)/18:1(11Z)) [Endoplasmic Reticulum] => PA(14:1(11Z)/18:1(11Z)) [Mitochondrial Outer Membrane]; transporter: ERMES COMPLEX (MMM1, MDM12, MDM10, MDM34)
6. PA(14:1(11Z)/18:1(11Z)) + Cytidine triphosphate + Hydrogen Ion => Pyrophosphate + CDP-DG(14:1(11Z)/18:1(11Z)); catalysed by Phosphatidate cytidylyltransferase (CDS1, TAM41); EC 2.7.7.41
7. Glycerol 3-phosphate + CDP-DG(14:1(11Z)/18:1(11Z)) => Cytidine monophosphate + Hydrogen Ion + PGP(14:1(11Z)/18:1(11Z)); catalysed by CDP-diacylglycerol--glycerol-3-phosphate 3-phosphatidyltransferase (PGS1); EC 2.7.8.5
8. Water + PGP(14:1(11Z)/18:1(11Z)) => PG(14:1(11Z)/18:1(11Z)) + Phosphate; catalysed by Phosphatidylglycerophosphatase GEP4, mitochondrial (GEP4); EC 3.1.3.27
9. PG(14:1(11Z)/18:1(11Z)) + CDP-DG(16:0/16:0) => Cytidine monophosphate + Hydrogen Ion + CL(14:1(11Z)/18:1(11Z)/18:1(11Z)/22:1(11Z)); catalysed by Cardiolipin synthase (CMP-forming) (CRD1); EC 2.7.8.41
10. CL(14:1(11Z)/18:1(11Z)/18:1(11Z)/22:1(11Z)) => CL(14:1(11Z)/18:1(11Z)/18:1(11Z)/22:1(11Z)) (the change is not specified)
11. CL(14:1(11Z)/18:1(11Z)/18:1(11Z)/22:1(11Z)) => 1-MLCL(0:0/16:0/16:0/16:0); catalysed by lipase Cldp1 (CENPK1137D_3078)
12. 1-MLCL(0:0/16:0/16:0/16:0) => 2-MLCL(16:0/16:0/16:0/0:0)
13. 2-MLCL(16:0/16:0/16:0/0:0) => 2-MLCL(16:0/16:0/16:0/0:0) (the change is not specified)
14. 2-MLCL(16:0/16:0/16:0/0:0) => CL(14:1(11Z)/18:1(11Z)/18:1(11Z)/22:1(11Z)); catalysed by transacylase Taz1p (CENPK1137D_1833)

Proteins
Glycerol-3-phosphate O-acyltransferase 2 (GPT2, P36148); Glycerol-3-phosphate O-acyltransferase 1 (SCT1, P32784); acyl-CoA:lyso-phospholipid acyltransferase (ALE1, Q08548); Probable 1-acyl-sn-glycerol-3-phosphate acyltransferase (SLC1, P33333); Lipase 4 (TGL4, P36165); Lysophosphatidic acid:oleoyl-CoA acyltransferase 1 (LOA1, Q06508); Lipase 5 (TGL5, Q12043); CDP-diacylglycerol--glycerol-3-phosphate 3-phosphatidyltransferase (PGS1, P25578); Phosphatidate cytidylyltransferase, mitochondrial (TAM41, P53230); Phosphatidylglycerophosphatase GEP4, mitochondrial (GEP4, P38812); Protein UPS1, mitochondrial (UPS1, Q05776); Mitochondrial distribution and morphology protein 34 (MDM34, P53083); Phosphatidate cytidylyltransferase (CDS1, P38221); Mitochondrial distribution and morphology protein 35 (MDM35, O60200); Maintenance of mitochondrial morphology protein 1 (MMM1, P41800); Mitochondrial distribution and morphology protein 10 (MDM10, P18409); Mitochondrial distribution and morphology protein 12 (MDM12, Q92328); Cardiolipin synthase (CMP-forming) (CRD1, Q07560); lipase Cldp1 (CENPK1137D_3078, N1P9W4); transacylase Taz1p (CENPK1137D_1833, N1NWI7)

Metabolites
(2E)-Hexadecenoyl-CoA; 1-MLCL(0:0/16:0/16:0/16:0); 1-palmitoylglycerol 3-phosphate; 2-MLCL(16:0/16:0/16:0/0:0); CDP-DG(14:1(11Z)/18:1(11Z)); CDP-DG(16:0/16:0); CL(14:1(11Z)/18:1(11Z)/18:1(11Z)/22:1(11Z)); Coenzyme A; Cytidine monophosphate; Cytidine triphosphate; Glycerol 3-phosphate; Glycerone phosphate; Hydrogen Ion; NADP; NADPH; PA(14:1(11Z)/18:1(11Z)); PG(14:1(11Z)/18:1(11Z)); PGP(14:1(11Z)/18:1(11Z)); Palmityl-CoA; Phosphate; Pyrophosphate; Water

Description
The biosynthesis of cardiolipin (CL) begins in the endoplasmic reticulum. Glycerone phosphate interacts with an NADPH resulting in the release of NADP and glycerol 3-phosphate. Glycerol 3-phosphate reacts with glycerol-3-phosphate O-acyltransferase resulting in the release of 1-acyl-sn-glycerol 3-phosphate (lysophosphatidic acid or LysoPA). The resulting compound reacts with an acyl-CoA via lysophosphatidate acyltransferase, resulting in the release of a phosphatidic acid (PA or 1,2-diacyl-sn-glycerol 3-phosphate). Phosphatidic acid is transported to the mitochondrial outer membrane. Once in, it gets transported into the mitochondrial inner membrane. The phosphatidic acid reacts with cytidine triphosphate through a phosphatidate cytidyltransferase resulting in the release of a CDP-diacylglycerol (CDP-DG). The resulting compound reacts with a glycerol 3-phosphate through a CDP-diacylglycerol-glycerol-3-phosphate 3-phosphatidyltransferase resulting in the release of cytidine monophosphate and phosphatidylglycerophosphate (PGP). PGP reacts with phosphatidylglycerophosphatase GEP4 resulting in the release of phosphatidylglycerol (PG). PG reacts with a CDP-DG through a cardiolipin synthase resulting in the release of CL and cytidine monophosphate. Cardiolipin remodelling begins with the removal of an acyl chain to form 1-monolysocardiolipin (1-MLCL) via the lipase Cld1p. This is followed by the enzyme Taz1p transferring an acyl chain from a phospholipid (e.g. phosphatidylcholine) to reform cardiolipin.

References
PMID 8196651, PMID 7961476, PMID 15210723, PMID 7476212, PMID 8789261, PMID 9169874, PMID 11544256, PMID 8196765, PMID 24374639, PMID 7608137, PMID 1332308, PMID 8972579, PMID 820316